A KEGG organism pathway
Organism: Paenibacillus polymyxa SQR-21 (Prokaryotes > Bacteria > Bacilli > Paenibacillus)
Derived from the reference map by orthology, which does not show that the pathway is active here.

## Genes
- fliE (PPSQR21_019620): flagellar hook-basal body complex subunit flie [K02408]
- fliF (PPSQR21_019630): flagellar m-ring protein flif [K02409]
- fliG (PPSQR21_019640): signal peptidase i [K02410]
- fliH (PPSQR21_019650): flagellar assembly protein flih [K02411]
- fliI (PPSQR21_019660): flagellar protein export ATPase flii [K02412; EC 7.4.2.8]
- fliJ (PPSQR21_019670): flagellar export protein flij [K02413]
- fliK (PPSQR21_019690): flagellar hook-length control protein [K02414]
- fliL (PPSQR21_019740): flagellar basal body-associated protein flil [K02415]
- fliM (PPSQR21_019750): heat shock protein hslvu, ATPase hslu [K02416]
- cheC (PPSQR21_019760): chemotaxis protein CheC [K02417]
- fliO (PPSQR21_019780): flagellar protein [K02418]
- fliP (PPSQR21_019790): flagellar transport protein FliP [K02419]
- fliQ (PPSQR21_019800): flagellar biosynthetic protein fliq [K02420]
- fliR (PPSQR21_019810): flagellar biosynthetic protein flir [K02421]
- flhA (PPSQR21_019830): flagellar protein export ATPase flii [K02400]
- flhB (PPSQR21_019820): flagellar biosynthetic protein flhb [K02401]
- flgB (PPSQR21_019600): flagellar basal-body rod protein FlgB [K02387]
- flgC (PPSQR21_019610): flagellar basal-body rod protein flgc [K02388]
- flgD (PPSQR21_019700): flagellar hook capping protein [K02389]
- flgG (PPSQR21_019720): flagellar hook-basal body protein [K02390]
- PPSQR21_046940: flagellar basal body rod protein [K02391]
- PPSQR21_046930: flagellar hook-basal body protein [K02392]
- flgK (PPSQR21_046630): flagellar hook-associated protein flgk [K02396]
- PPSQR21_046620: flagellin [K02397]
- flgL (PPSQR21_046580): flagellin [K02406]
- fliD (PPSQR21_046460): flagellar capping protein [K02407]
- fliS (PPSQR21_046450): flagellin-specific chaperone flis [K02422]
- motA (PPSQR21_001030): mota/tolq/exbb proton channel [K02556]
- PPSQR21_046080: mota/tolq/exbb proton channel [K02556]
- motB (PPSQR21_001020): ompa/motb domain-containing protein [K02557]
- PPSQR21_046090: ompa/motb domain-containing protein [K02557]
- flgM (PPSQR21_046650): anti-sigma-28 factor flgm family protein [K02398]
- PPSQR21_008370: cystine ABC transporter [K02424]
- PPSQR21_037380: amino acid ABC transporter [K02424]
- PPSQR21_049940: amino acid ABC transporter amino acid-binding protein/permease, his/glu/gln/arg/opine family [K02424]
- rpoD (PPSQR21_033900): RNA polymerase sigma factor rpod [K03086]
- fliA (PPSQR21_019920): RNA polymerase sigma factor [K02405]

Name of this pathway: Flagellar assembly - Paenibacillus polymyxa SQR-21
KEGG pathway ppq02040
Class: Cellular Processes > Cell motility
